2-Acyl-sn-glycero-3-phosphoglycerol (N-C14:1) metabolism (SMP0678095)

Organism: Haemophilus influenzae (strain ATCC 51907 / DSM 11121 / KW20 / Rd)
Category: Metabolite Pathway / Metabolic
Propagated by homology from SMP0653534

Summary
The metabolism of 1-Acyl-sn-glycero-3-phosphoethanolamine compounds represents a tightly coordinated sequence of biosynthetic and degradative processes that connect lipid metabolism with central carbon pathways such as glycolysis. The pathway typically begins with the formation of glycerol 3-phosphate, generated through the NADPH-dependent reduction of dihydroxyacetone phosphate (DHAP) by glycerol-3-phosphate dehydrogenase, linking the lipid pathway to glycolytic intermediates. This glycerol 3-phosphate then serves as a foundational scaffold for phospholipid biosynthesis. In the first acylation step, glycerol-3-phosphate acyltransferase transfers an acyl group from a corresponding acyl-CoA (such as lauroyl-, myristoyl-, or palmitoyl-CoA) to the sn-1 position, producing a lysophosphatidic acid (LysoPA) species. A second acyl chain, typically unsaturated, is added at the sn-2 position by 1-acylglycerol-3-phosphate O-acyltransferase, forming a fully acylated phosphatidic acid (PA). This PA is then activated by CDP-diglyceride synthetase using cytidine triphosphate (CTP) to yield CDP-diacylglycerol (CDP-DG), a key intermediate in the biosynthesis of phospholipids. Through the action of phosphatidylserine synthase, L-serine is incorporated to form phosphatidylserine (PS), which is subsequently decarboxylated by phosphatidylserine decarboxylase to produce phosphatidylethanolamine (PE). This PE can then undergo N-acylation of its ethanolamine headgroup, catalyzed by phospholipase A1, which transfers an additional acyl group (often saturated) from an acyl-CoA to form 1-Acyl-sn-glycero-3-phosphoethanolamine (N-acyl-PE). At this point, the N-acyl-PE molecule may function as a membrane-associated signaling or structural lipid. However, it can also be routed back into central metabolism. Glycerophosphoryl diester phosphodiesterase hydrolyzes the compound to yield 1-acyl-sn-glycerol 3-phosphate, ethanolamine, and a proton. The liberated ethanolamine is further catabolized by ethanolamine ammonia-lyase, which converts it into acetaldehyde and ammonia. Acetaldehyde is then oxidized by acetaldehyde dehydrogenase in the presence of NAD⁺ and Coenzyme A to form acetyl-CoA, a core metabolic intermediate that feeds directly into the TCA cycle or glycolysis via the acetyl-CoA.